One subsystem of etl1_transposed_filled_constrained (YahyaFarooqi/AntiGEM), a genome-scale metabolic model of Bacillus subtilis subsp. subtilis str. 168: 3 reactions and 10 genes.
The model file names no subsystems; reactions are grouped by the subsystem or pathway that their identifiers have in BiGG, VMH, KEGG or MetaCyc, so a group may be only a fragment of its pathway.

reaction | equation | compartment | EC | gene rule | PMID
Cytochrome c reductase  menaquinol 7 3 protons | 2 Ferricytochrome c C42H50FeN8O6S2 [cytosol] + H+ [cytosol] + Menaquinol 7 [cytosol] -> 2 Ferrocytochrome c C42H50FeN8O6S2 [cytosol] + 3 H+ [extracellular space] + Menaquinone 7 [cytosol] | several | - | qcrA and qcrB and qcrC | -
Cytochrome c oxidase  He   2 | 2 Ferrocytochrome c C42H50FeN8O6S2 [cytosol] + 6 H+ [cytosol] + 0.5 O2 [cytosol] -> 2 Ferricytochrome c C42H50FeN8O6S2 [cytosol] + H2O [cytosol] + 4 H+ [extracellular space] | several | 1.9.3.1 | ctaC and ctaD and ctaE and ctaF | -
NADH dehydrogenase  Menaquinone 7  no proton | H+ + Menaquinone 7 + NADH -> Menaquinol 7 + NAD+ | cytosol | - | yutJ or ndh or yumB | -

Genes: qcrA, qcrB, qcrC, ctaC, ctaD, ctaE, ctaF, yutJ, ndh, yumB

Subsystem: Membrane bioenergetics